One subsystem of . (ModelSEED/MicrobiomeNotebooks), a genome-scale metabolic model of Acidaminococcus fermentans DSM 20731: 7 reactions and 1 gene.
The model file names no subsystems; reactions are grouped by the subsystem or pathway that their identifiers have in BiGG, VMH, KEGG or MetaCyc, so a group may be only a fragment of its pathway.

1. sn-Glycerol-3-phosphate:NADP+ 2-oxidoreductase, EC 1.1.1.94
   NADP + Glycerol-3-phosphate ⇌ NADPH + H+ + Glycerone-phosphate  (cytosol)
   Genes: KEEIED_06275

2. sn-Glycerol-3-phosphate:NAD+ 2-oxidoreductase, EC 1.1.1.8, 1.1.1.94
   NAD + Glycerol-3-phosphate ⇌ NADH + H+ + Glycerone-phosphate  (cytosol)
   Genes: KEEIED_06275

3. Geranylgeranyl diphosphate:sn-glyceryl phosphate geranylgeranyltransferase, EC 2.5.1.41
   Glycerol-3-phosphate + Geranylgeranyl diphosphate → sn-3-O-(Geranylgeranyl)glycerol 1-phosphate + PPi  (cytosol)

4. Geranylgeranyl diphosphate:sn-3-O-(geranylgeranyl)glycerol 1-phosphate geranylgeranyltransferase, EC 2.5.1.42
   Geranylgeranyl diphosphate + sn-3-O-(Geranylgeranyl)glycerol 1-phosphate → 2,3-Bis-O-(geranylgeranyl)glycerol 1-phosphate + PPi + H+  (cytosol)

5. CTP:2,3-bis-O-(geranylgeranyl)-sn-glycerol-1-phosphatecytidylyltransferase, EC 2.7.7.67
   CTP + 2,3-Bis-O-(geranylgeranyl)glycerol 1-phosphate → PPi + CDP-2,3-bis-O-(geranylgeranyl)-sn-glycerol  (cytosol)

6. CDP-2,3-bis-O-(geranylgeranyl)-sn-glycerol:L-serine 2,3-bis-O-(geranylgeranyl)-sn-glycerol phosphotransferase, EC 2.7.8.38
   CDP-2,3-bis-O-(geranylgeranyl)-sn-glycerol + L-Serine → CMP + H+ + (2S,8S,12E,16E,20E)-2-azaniumyl-13,17,21,25-tetramethyl-5-oxido-8-{[(2E,6E,10E)-3,7,11,15-tetramethylhexadeca-2,6,10,14-tetraen-1-yl]oxy}-4,6,10-trioxa-5-phosphahexacosa-12,16,20,24-tetraen-1-oate 5-oxide  (cytosol)

7. 2,3-bis-(O-phytany)l-sn-glycerol 1-phosphate:NAD+ oxidoreductase, EC 1.3.1.101
   8 NADH + 8 H+ + 2,3-Bis-O-(geranylgeranyl)glycerol 1-phosphate → 8 NAD + (2S)-2,3-bis{[(3R,7R,11R)-3,7,11,15-tetramethylhexadecyl]oxy}propyl phosphate  (cytosol)

Subsystem: Glycerophospholipid metabolism